AGORA2 Helicobacter pylori R055a: CoA synthesis
Organism: Helicobacter pylori R055a
11 reactions and 10 genes.
Reactions are grouped by the subsystem they have in other AGORA2 strains.

- apoprotein + CoA -> acyl carrier protein + H+ + adenosine 3,5-bismonophosphate(4-) in the cytoplasm. acyl-carrier protein synthase (EC 2.7.8.7), encoded by OUQ_RS07330.
- 3-methyl-2-oxobutanoate + H2O + 5,10-Methylenetetrahydrofolate -> 2-Dehydropantoate + 5,6,7,8-Tetrahydrofolate in the cytoplasm. 3-methyl-2-oxobutanoate hydroxymethyltransferase (EC 2.1.2.11), encoded by 1145117.3.689.peg.
- 2-Dehydropantoate + H+ + NADPH <-> NADP+ + (R)-Pantoate in the cytoplasm. 2 dehydropantoate 2 reductase (EC 1.1.1.169), encoded by OUQ_RS04895 or WP_001207771.1.
- beta-alanine + ATP + (R)-Pantoate -> AMP + H+ + (R)-Pantothenate + Diphosphate in the cytoplasm. pantothenate synthase (EC 6.3.2.1), encoded by 1145117.3.180.peg.
- ATP + (R)-Pantothenate -> D-4-Phosphopantothenate + ADP + H+ in the cytoplasm. Pantothenate Kinase (EC 2.7.1.33), encoded by 1145117.3.1090_9.peg.
- D-4-Phosphopantothenate + ATP + L-cysteine -> N-((R)-4-Phosphopantothenoyl)-L-cysteine + AMP + H+ + Diphosphate in the cytoplasm. Phosphopantothenate-Cysteine Ligase (EC 6.3.2.-, 6.3.2.5), encoded by OUQ_RS07500.
- N-((R)-4-Phosphopantothenoyl)-L-cysteine + H+ -> CO2 + Pantetheine 4-phosphate in the cytoplasm. Phosphopantothenoylcysteine Decarboxylase (EC 4.1.1.36), encoded by 1145117.3.1071.peg.
- ATP + H+ + Pantetheine 4-phosphate -> Dephospho-CoA + Diphosphate in the cytoplasm. Phosphopantetheine Adenylyltransferase (Ec 2.7.7.3), encoded by 1145117.3.67_15.peg.
- ATP + Dephospho-CoA -> ADP + CoA + H+ in the cytoplasm. Dephospho Coenzyme A Kinase (EC 2.7.1.24), encoded by 1145117.3.1061_12.peg.
- ATP + pantetheine <-> ADP + H+ + Pantetheine 4-phosphate in the cytoplasm. ATP:Pantothenate 4-Phosphotransferase (EC 2.7.1.33), encoded by 1145117.3.1090_9.peg.
- D-4-Phosphopantothenate + CTP + L-cysteine -> N-((R)-4-Phosphopantothenoyl)-L-cysteine + CMP + H+ + Diphosphate in the cytoplasm. (R)-4-Phosphopantothenate:L-Cysteine Ligase Ec:6.3.2.5, encoded by 1145117.3.1071.peg.